Fructose and mannose metabolism in Natrialba magadii (strain ATCC 43099 / DSM 3394 / NCIMB 2190 / MS3)
Subsystem of Path2Models BMID000000140512, a genome-scale metabolic model of Natrialba magadii (strain ATCC 43099 / DSM 3394 / NCIMB 2190 / MS3). It holds 8 reactions and 13 genes.
The model assigns no subsystems; reactions are grouped by the KEGG pathway of their KEGG reaction, so a group may be only a fragment of its pathway. Arrows are two-way because the pipeline did not curate directions.

1. D-fructose-1,6-bisphosphate D-glyceraldehyde-3-phosphate-lyase (glycerone-phosphate-forming), EC 4.1.2.13
   D-fructofuranose 1,6-bisphosphate(4-) <=> D-glyceraldehyde 3-phosphate + glycerone phosphate  (intracellular)
   Genes: NMAG_RS11090 or NMAG_RS13540 or MetaCyc_GJAP_2350_MONOMER or MetaCyc_GJAP_2858_MONOMER
   KEGG R01068, R01070

2. D-glyceraldehyde-3-phosphate aldose-ketose-isomerase, EC 5.3.1.1
   glycerone phosphate <=> D-glyceraldehyde 3-phosphate  (intracellular)
   Genes: tpiA or NMAG_RS06035 or MetaCyc_GJAP_616_MONOMER
   KEGG R01015

3. D-Fructose 1-phosphate D-glyceraldehyde-3-phosphate-lyase, EC 4.1.2.13
   D-glyceraldehyde + glycerone phosphate <=> D-fructofuranose 1-phosphate(2-)  (intracellular)
   Genes: NMAG_RS11090 or NMAG_RS13540 or MetaCyc_GJAP_2350_MONOMER or MetaCyc_GJAP_2858_MONOMER
   KEGG R02568

4. D-Fructose-1,6-bisphosphate 1-phosphohydrolase, EC 3.1.3.11
   H2O + D-fructofuranose 1,6-bisphosphate(4-) <=> beta-D-fructofuranose 6-phosphate(2-) + phosphate  (intracellular)
   Genes: NMAG_RS11095 or NMAG_RS18445 or MetaCyc_GJAP_3883_MONOMER or MetaCyc_GJAP_2351_MONOMER
   KEGG R00762, R04780

5. ATP:D-fructose 6-phosphotransferase, EC 2.7.1.1, 2.7.1.4
   H(+) + ADP + beta-D-fructofuranose 6-phosphate(2-) <=> beta-D-fructofuranose + ATP  (intracellular)
   Genes: NMAG_RS16870
   KEGG R00760, R00867

6. ATP:D-fructose-6-phosphate 1-phosphotransferase, EC 2.7.1.11
   H(+) + D-fructofuranose 1,6-bisphosphate(4-) + ADP <=> ATP + beta-D-fructofuranose 6-phosphate(2-)  (intracellular)
   Genes: NMAG_RS11095 or NMAG_RS18445
   KEGG R00756, R04779

7. diphosphate:D-fructose-6-phosphate 1-phosphotransferase, EC 2.7.1.90
   H(+) + D-fructofuranose 1,6-bisphosphate(4-) + phosphate <=> diphosphate(3-) + beta-D-fructofuranose 6-phosphate(2-)  (intracellular)
   Genes: NMAG_RS11095 or NMAG_RS18445
   KEGG R00764, R02073

8. D-mannose 6-phosphate 1,6-phosphomutase, EC 5.4.2.8
   alpha-D-mannose 1-phosphate(2-) <=> D-mannopyranose 6-phosphate(2-)  (intracellular)
   Genes: glmM
   KEGG R01818

Genes: NMAG_RS11090, NMAG_RS13540, MetaCyc_GJAP_2350_MONOMER, MetaCyc_GJAP_2858_MONOMER, tpiA, NMAG_RS06035, MetaCyc_GJAP_616_MONOMER, NMAG_RS11095, NMAG_RS18445, MetaCyc_GJAP_3883_MONOMER, MetaCyc_GJAP_2351_MONOMER, NMAG_RS16870, glmM